Psychrobacter_sp_S10_bc08_testmultiplegenomes (TheMEMOLab/SalmonMicrobialGenomeAtlas_SMGA): Valine, leucine and isoleucine degradation
Organism: an organism or community that the file does not name
11 reactions and 17 genes.
The model file names no subsystems; reactions are grouped by the subsystem or pathway that their identifiers have in BiGG, VMH, KEGG or MetaCyc, so a group may be only a fragment of its pathway.

reaction | equation | compartment | EC | gene rule | PMID
acetyl CoA propanoyl CoA 2 C acetyltransferase | Acetyl-CoA + Propanoyl-CoA <-> CoA + 2-Methyl-3-acetoacetyl-CoA | cytosol | 2.3.1.16, 2.3.1.9 | Psychrobacter_sp._S10_bc08__testmultiplegenomes.RAST.CDS.2630 or Psychrobacter_sp._S10_bc08__testmultiplegenomes.RAST.CDS.483 or Psychrobacter_sp._S10_bc08__testmultiplegenomes.RAST.CDS.1094 or Psychrobacter_sp._S10_bc08__testmultiplegenomes.RAST.CDS.1931 | -
2S 3S 3 hydroxy 2 methylbutanoyl CoA NAD plus oxidoreductase | NAD+ + (S)-3-Hydroxy-2-methylbutyryl-CoA <-> H+ + NADH + 2-Methyl-3-acetoacetyl-CoA | cytosol | 1.1.1.178, 1.1.1.35 | Psychrobacter_sp._S10_bc08__testmultiplegenomes.RAST.CDS.1932 and (Psychrobacter_sp._S10_bc08__testmultiplegenomes.RAST.CDS.2383 or Psychrobacter_sp._S10_bc08__testmultiplegenomes.RAST.CDS.1093 or Psychrobacter_sp._S10_bc08__testmultiplegenomes.RAST.CDS.1932) | -
L Leucine 2 oxoglutarate aminotransferase | 2-Oxoglutarate + L-Leucine <-> L-Glutamate + 4-Methyl-2-oxopentanoate | cytosol | 2.6.1.42, 2.6.1.6, 2.6.1.67 | Psychrobacter_sp._S10_bc08__testmultiplegenomes.RAST.CDS.2494 | -
L Valine 2 oxoglutarate aminotransferase | 2-Oxoglutarate + L-Valine <-> L-Glutamate + 3-Methyl-2-oxobutanoate | cytosol | 2.6.1.42, 2.6.1.6 | Psychrobacter_sp._S10_bc08__testmultiplegenomes.RAST.CDS.2494 | -
L Isoleucine 2 oxoglutarate aminotransferase | 2-Oxoglutarate + L-Isoleucine <-> L-Glutamate + (S)-3-Methyl-2-oxopentanoate | cytosol | 2.6.1.42 | Psychrobacter_sp._S10_bc08__testmultiplegenomes.RAST.CDS.2494 | -
S 3 Hydroxy 3 methylglutaryl CoA hydro lyase trans 3 methylglutaconyl CoA forming | Hydroxymethylglutaryl CoA <-> H2O + 3-Methylglutaconyl-CoA | cytosol | 4.2.1.18 | Psychrobacter_sp._S10_bc08__testmultiplegenomes.RAST.CDS.410 | -
3 methylbutanoyl CoA acceptor 2 3 oxidoreductase | FADH2 + 3-Methylbut-2-enoyl-CoA -> H+ + FAD + Isovaleryl-CoA | cytosol | 1.3.8.4, 1.3.99.10, 1.3.99.3 | Psychrobacter_sp._S10_bc08__testmultiplegenomes.RAST.CDS.407 | -
3 Methylcrotonoyl CoA carbon dioxide ligase ADP forming | ATP + Bicarbonate + 3-Methylbut-2-enoyl-CoA -> H+ + ADP + Phosphate + 3-Methylglutaconyl-CoA | cytosol | 6.4.1.4 | Psychrobacter_sp._S10_bc08__testmultiplegenomes.RAST.CDS.409 or Psychrobacter_sp._S10_bc08__testmultiplegenomes.RAST.CDS.411 | -
2S 3S 3 Hydroxy 2 methylbutanoyl CoA hydro liase | (S)-3-Hydroxy-2-methylbutyryl-CoA <-> H2O + Trans-2-Methylbut-2-enoyl-CoA | cytosol | 4.2.1.17 | Psychrobacter_sp._S10_bc08__testmultiplegenomes.RAST.CDS.1932 or (Psychrobacter_sp._S10_bc08__testmultiplegenomes.RAST.CDS.1794 or Psychrobacter_sp._S10_bc08__testmultiplegenomes.RAST.CDS.2680 or Psychrobacter_sp._S10_bc08__testmultiplegenomes.RAST.CDS.1093 or Psychrobacter_sp._S10_bc08__testmultiplegenomes.RAST.CDS.806 or Psychrobacter_sp._S10_bc08__testmultiplegenomes.RAST.CDS.355 or Psychrobacter_sp._S10_bc08__testmultiplegenomes.RAST.CDS.2383) | -
S 3 Hydroxyisobutyryl CoA hydro lyase | H2O + 2-Methylprop-2-enoyl-CoA <-> (S)-3-Hydroxyisobutyryl-CoA | cytosol | 4.2.1.17 | Psychrobacter_sp._S10_bc08__testmultiplegenomes.RAST.CDS.355 or Psychrobacter_sp._S10_bc08__testmultiplegenomes.RAST.CDS.2383 or Psychrobacter_sp._S10_bc08__testmultiplegenomes.RAST.CDS.806 or Psychrobacter_sp._S10_bc08__testmultiplegenomes.RAST.CDS.1093 or Psychrobacter_sp._S10_bc08__testmultiplegenomes.RAST.CDS.2680 or Psychrobacter_sp._S10_bc08__testmultiplegenomes.RAST.CDS.1794 | -
S 3 Hydroxyisobutyryl CoA hydrolase | H2O + (S)-3-Hydroxyisobutyryl-CoA -> H+ + CoA + 3-Hydroxy-2-methylpropanoate | cytosol | 3.1.2.4 | Psychrobacter_sp._S10_bc08__testmultiplegenomes.RAST.CDS.2079 | -

Genes: Psychrobacter_sp._S10_bc08__testmultiplegenomes.RAST.CDS.2630, Psychrobacter_sp._S10_bc08__testmultiplegenomes.RAST.CDS.483, Psychrobacter_sp._S10_bc08__testmultiplegenomes.RAST.CDS.1094, Psychrobacter_sp._S10_bc08__testmultiplegenomes.RAST.CDS.1931, Psychrobacter_sp._S10_bc08__testmultiplegenomes.RAST.CDS.2494, Psychrobacter_sp._S10_bc08__testmultiplegenomes.RAST.CDS.410, Psychrobacter_sp._S10_bc08__testmultiplegenomes.RAST.CDS.407, Psychrobacter_sp._S10_bc08__testmultiplegenomes.RAST.CDS.409, Psychrobacter_sp._S10_bc08__testmultiplegenomes.RAST.CDS.411, Psychrobacter_sp._S10_bc08__testmultiplegenomes.RAST.CDS.1932, Psychrobacter_sp._S10_bc08__testmultiplegenomes.RAST.CDS.2383, Psychrobacter_sp._S10_bc08__testmultiplegenomes.RAST.CDS.1093, Psychrobacter_sp._S10_bc08__testmultiplegenomes.RAST.CDS.1794, Psychrobacter_sp._S10_bc08__testmultiplegenomes.RAST.CDS.2680, Psychrobacter_sp._S10_bc08__testmultiplegenomes.RAST.CDS.806, Psychrobacter_sp._S10_bc08__testmultiplegenomes.RAST.CDS.355, Psychrobacter_sp._S10_bc08__testmultiplegenomes.RAST.CDS.2079